De Novo Triacylglycerol Biosynthesis TG(18:0/20:5(5Z,8Z,11Z,14Z,17Z)/22:2(13Z,16Z)) (SMP0066045, PW067055)

Organism: Mus musculus
Category: Metabolic

Summary
A triglyceride (TG, triacylglycerol, TAG, or triacylglyceride) is an ester derived from glycerol and three fatty acids. Triglycerides are the main constituents of body fat in humans and other animals, as well as vegetable fat. They are also present in the blood to enable the bidirectional transference of adipose fat and blood glucose from the liver, and are a major component of human skin oils (Wikipedia). De novo biosynthesis of triglycerides is also known as the phosphatidic acid pathway, and it is mainly associated with the liver and adipose tissue. All membrane-localized enzymes are coloured dark green in the image. First, dihydroxyacetone phosphate (or glycerone phosphate) from glycolysis is used by the cytosolic enzyme glycerol-3-phosphate dehydrogenase [NAD(+)] to synthesize sn-glycerol 3-phosphate. Second, the mitochondrial outer membrane enzyme glycerol-3-phosphate acyltransferase esterifies an acyl-group to the sn-1 position of sn-glycerol 3-phosphate to form 1-acyl-sn-glycerol 3-phosphate (lysophosphatidic acid or LPA). The next three steps are localized to the endoplasmic reticulum membrane. The enzyme 1-acyl-sn-glycerol-3-phosphate acyltransferase converts LPA into phosphatidic acid (1,2-diacyl-sn-glycerol 3-phosphate) by esterifying an acyl-group to the sn-2 position of the glycerol backbone. Next, magnesium-dependent phosphatidate phosphatase catalyzes the conversion of phosphatidic acid into diacylglycerol. Last, the enzyme diacylglycerol O-acyltransferase synthesizes triacylglycerol from diacylglycerol and a fatty acyl-CoA.

Proteins
Diacylglycerol O-acyltransferase 1 (Dgat1, Q9Z2A7); Glycerol-3-phosphate acyltransferase 1, mitochondrial (Gpam, Q61586); Phosphatidate phosphatase LPIN1 (Lpin1, Q91ZP3); 1-acyl-sn-glycerol-3-phosphate acyltransferase beta (Agpat2, Q8K3K7); Glycerol-3-phosphate dehydrogenase [NAD(+)], cytoplasmic (Gpd1, P13707)

Metabolites
Coenzyme A; DG(18:0/20:5(5Z,8Z,11Z,14Z,17Z)/0:0); Dihydroxyacetone phosphate; Docosadienoyl-CoA; Eicosapentaenoyl-CoA; Glycerol 3-phosphate; Hydrogen Ion; LPA(18:0/0:0); NAD; NADH; PA(18:0/20:5(5Z,8Z,11Z,14Z,17Z)); Phosphate; Stearoyl-CoA; TG(18:0/20:5(5Z,8Z,11Z,14Z,17Z)/22:2(13Z,16Z)); Water

Steps
1. NADH + Dihydroxyacetone phosphate + Hydrogen Ion => NAD + Glycerol 3-phosphate; catalyst: Glycerol-3-phosphate dehydrogenase [NAD(+)], cytoplasmic (Gpd1)
2. Stearoyl-CoA + Glycerol 3-phosphate => Coenzyme A + LPA(18:0/0:0); catalyst: Glycerol-3-phosphate acyltransferase 1, mitochondrial (Gpam)
3. Transport: LPA(18:0/0:0) [Mitochondrial Outer Membrane] => LPA(18:0/0:0) [Endoplasmic Reticulum Membrane]
4. Eicosapentaenoyl-CoA + LPA(18:0/0:0) => Coenzyme A + PA(18:0/20:5(5Z,8Z,11Z,14Z,17Z)); catalyst: 1-acyl-sn-glycerol-3-phosphate acyltransferase beta (Agpat2)
5. Water + PA(18:0/20:5(5Z,8Z,11Z,14Z,17Z)) => DG(18:0/20:5(5Z,8Z,11Z,14Z,17Z)/0:0) + Phosphate; catalyst: Phosphatidate phosphatase LPIN1 (Lpin1)
6. DG(18:0/20:5(5Z,8Z,11Z,14Z,17Z)/0:0) + Docosadienoyl-CoA => Coenzyme A + TG(18:0/20:5(5Z,8Z,11Z,14Z,17Z)/22:2(13Z,16Z)); catalyst: Diacylglycerol O-acyltransferase 1 (Dgat1)

Linked pathways
Glycolysis via Dihydroxyacetone phosphate